salicin biosynthesis in Phenylobacterium zucineum
Subsystem of Phenylobacterium-zucineum (paromita98/RECONSTRUCTION-OF-GENOME-SCALE-METABOLIC-MODEL), a genome-scale metabolic model of Phenylobacterium zucineum. It holds 9 reactions and 8 genes.

1. 4-hydroxybenzaldehyde:NAD+ oxidoreductase (rxn00957_c0), EC 1.2.1.28
   H2O + NAD + p-Hydroxybenzaldehyde ⇌ 2 H+ + NADH + 4-Hydroxybenzoate  (cytosol)
   Genes: NC_011144_1_1841995_1843413 or NC_011144_1_2827533_2826115 or NC_011144_1_3263137_3261725
   KEGG R01293; MetaNetX MNXR105209

2. Benzaldehyde:NAD+ oxidoreductase (rxn01032_c0), EC 1.2.1.29
   H2O + NAD + Benzaldehyde ⇌ 2 H+ + NADH + Benzoate  (cytosol)
   Genes: NC_011144_1_1842052_1843425 or NC_011144_1_2233759_2232326 or NC_011144_1_2827533_2826115 or NC_011144_1_3263179_3261734
   KEGG R01419, R01486; MetaNetX MNXR96365

3. cyclohexanol:NAD+ oxidoreductase (rxn01597_c0), EC 1.1.1.245
   H+ + NADH + Cyclohexanone ⇌ NAD + Hexalin  (cytosol)
   Genes: NC_011144_1_3228188_3228952
   KEGG R02229; MetaNetX MNXR107392

4. Phenylethylalcohol:NAD+ oxidoreductase (rxn01902_c0), EC 1.1.1.1
   NAD + 2-phenylethanol ⇌ H+ + NADH + alpha-Tolualdehyde  (cytosol)
   KEGG R02611; MetaNetX MNXR95722

5. 4-Hydroxyphenylethanol:NAD+ oxidoreductase (rxn02996_c0), EC 1.1.1.1
   NAD + Tyrosol ⇌ H+ + NADH + 4-Hydroxyphenylacetaldehyde  (cytosol)
   KEGG R04304; MetaNetX MNXR108795

6. p-Methylbenzaldehyde:NADP+ oxidoreductase (rxn03601_c0), EC 1.2.1.7
   H2O + NADP + p-Tolualdehyde ⇌ 2 H+ + NADPH + Toluate  (cytosol)
   Genes: NC_011144_1_1133395_1132082 or NC_011144_1_1841995_1843413
   KEGG R05289; MetaNetX MNXR109459

7. rxn03934 (rxn03934_c0), EC 1.2.1.7
   H2O + NADP + o-Tolualdehyde ⇌ 2 H+ + NADPH + o-Toluate  (cytosol)
   Genes: NC_011144_1_1133395_1132082 or NC_011144_1_1841995_1843413
   KEGG R05663; MetaNetX MNXR109745

8. rxn03935 (rxn03935_c0), EC 1.2.1.7
   H2O + NADP + m-Tolualdehyde ⇌ 2 H+ + NADPH + m-toluate  (cytosol)
   Genes: NC_011144_1_1133395_1132082 or NC_011144_1_1841995_1843413
   KEGG R05664; MetaNetX MNXR109746

9. 3-hydroxybenzaldehyde:NAD+ oxidoreductase (rxn07482_c0), EC 1.2.1.28
   H2O + NAD + 3-Hydroxybenzaldehyde ⇌ 2 H+ + NADH + 3-Hydroxybenzoate  (cytosol)
   Genes: NC_011144_1_1841995_1843413 or NC_011144_1_2827533_2826115 or NC_011144_1_3263137_3261725
   KEGG R07667; MetaNetX MNXR111262